Recon3D (esig626/Metabolic_Networks): ROS detoxification
Organism: Homo sapiens
9 reactions and 4 genes.

1. Catalase (CATm), EC 1.11.1.6
   2 Hydrogen Peroxide → 2 H2O + Oxygen  (mitochondrion)
   Genes: CAT
   Evidence: PMID 1657986, 3755525

2. Superoxide Dismutase, Extracellular (SPODMe), EC 1.15.1.1
   2 H+ + 2 Superoxide → Hydrogen Peroxide + Oxygen  (extracellular space)
   Genes: SOD3
   Evidence: PMID 12126755, 3476950, 9228011

3. Superoxide Dismutase (SPODMm), EC 1.15.1.1
   2 H+ + 2 Superoxide → Oxygen + Hydrogen Peroxide  (mitochondrion)
   Genes: SOD2
   Evidence: PMID 12649272, 9376114
   Note: TV (8-15-2003)

4. Superoxide Dismutase, Nuclear (SPODMn), EC 1.15.1.1
   2 H+ + 2 Superoxide → Hydrogen Peroxide + Oxygen  (nucleus)
   Genes: SOD1
   Evidence: PMID 1332049, 3889846

5. Superoxide Dismutase, Peroxisome (SPODMx), EC 1.15.1.1
   2 H+ + 2 Superoxide → Oxygen + Hydrogen Peroxide  (peroxisome)
   Genes: SOD1
   Evidence: PMID 1332049, 3889846

6. Superoxide Dismutase (SPODM), EC 1.15.1.1
   2 H+ + 2 Superoxide → Oxygen + Hydrogen Peroxide  (cytosol)
   Genes: SOD1
   Evidence: PMID 1332049, 3889846

7. Hydrogen-Peroxide:Hydrogen-Peroxide Oxidoreductase Ec:1.11.1.6 (r0010)
   2 Hydrogen Peroxide → 2 H2O + Oxygen  (cytosol)
   Genes: CAT
   Evidence: PMID 12054464, 1657986

8. Catalase (CATr)
   2 Hydrogen Peroxide → 2 H2O + Oxygen  (endoplasmic reticulum)

9. Bilirubin-Glucuronoside:Bilirubin-Glucuronoside D-Glucuronosyltransferase (HMR_4767), EC 2.4.1.95
   Bis(Beta-Glucosyluronate)Bilirubin + Bilirubin → 2 Mono(Glucosyluronic Acid)Bilirubin  (endoplasmic reticulum)